Path2Models BMID000000142051: Toluene degradation
Organism: Chlamydia psittaci GR9
1 reaction and 1 gene.
The model assigns no subsystems; reactions are grouped by the KEGG pathway of their KEGG reaction, so a group may be only a fragment of its pathway. Arrows are two-way because the pipeline did not curate directions.

1. Toluene,NADPH:oxogen oxidoreductase (3-hydroxylating) (MNXR15357_i), EC 1.14.13.-
   H2O + 3-phenylphenol + NADP(+) <=> H(+) + dioxygen + NADPH + toluene  (intracellular)
   Genes: B598_1042
   KEGG R03562